A KEGG organism pathway
Organism: Synechococcus sp. NIES-970 (Prokaryotes > Bacteria > Cyanobacteriota > Picosynechococcus)
Genes are placed on KEGG's reference pathway by orthology. The organism may not use every step.
Only part of this genome's gene assignments is listed here.

Reaction sequence 1
Step 1: Nitrate => Nitrite. Nitrite + H2O + 2 Oxidized ferredoxin <=> Nitrate + 2 Reduced ferredoxin (R00791, EC 1.7.7.2). Catalysed by ferredoxin-nitrate reductase: narB (NIES970_01270).
Step 2: Nitrite => Ammonia. Ammonia + 2 H2O + 6 Oxidized ferredoxin <=> Nitrite + 6 Reduced ferredoxin + 6 H+ (R00790, EC 1.7.7.1). Catalysed by ferredoxin-nitrite reductase: nirA (NIES970_18090).

Further reactions
  Ammonia => L-Glutamine. ATP + L-Glutamate + Ammonia <=> ADP + Orthophosphate + L-Glutamine (R00253, EC 6.3.1.2). Catalysed by glutamine synthetase: glnN (NIES970_06570), glnA (NIES970_25270).
  L-Glutamine => L-Glutamate. 2 L-Glutamate + 2 Oxidized ferredoxin <=> L-Glutamine + 2-Oxoglutarate + 2 Reduced ferredoxin + 2 H+ (R00021, EC 1.4.7.1). Catalysed by glutamate synthase (ferredoxin): gltS (NIES970_24740).
  CO2 => HCO3-. HCO3- + H+ <=> CO2 + H2O (R10092, EC 4.2.1.1). Catalysed by carbonic anhydrase: icfA (NIES970_02210); carbonic anhydrase: ecaA (NIES970_09110).
  HCO3- + Cyanate => Carbamate. Cyanate + H+ + HCO3- <=> CO2 + Carbamate (R03546, EC 4.2.1.104). Catalysed by cyanate lyase: cynS (NIES970_16290).
  Nitrile => Ammonia. Nitrile + 2 H2O <=> Carboxylate + Ammonia (R00540, EC 3.5.5.1). Catalysed by nitrilase: NIES970_28770.

Other genes on the map
  narK (NIES970_01260): nitrate transporter [K02575]
  NIES970_07770: nitrate transport protein, NrtC like protein [K15576]
  NIES970_16260: putative cyanate ABC transporter, substrate binding protein [K15576]
  NIES970_23120: nitrate transport protein [K15576]
  NIES970_27950: ABC-type nitrate/sulfonate/bicarbonate transport system, periplasmic component [K15576]
  cynB (NIES970_16270): sulfonate/nitrate transport system permease protein [K15577]
  NIES970_23110: nitrate ABC transporter, inner membrane subunit [K15577]
  NIES970_27940: ABC-type nitrate/sulfonate/bicarbonate transport system, permease [K15577]
  cynD (NIES970_16280): sulfonate/nitrate transport system ATP-binding protein [K15578; EC 7.3.2.4]
  NIES970_23100: nitrate ABC transporter, ATPase subunits C and D [K15578; EC 7.3.2.4]
  NIES970_27960: ABC-type nitrate/sulfonate/bicarbonate transport system, ATP-binding protein [K15578; EC 7.3.2.4]
  nrtD (NIES970_23090): nitrate/nitrite transport system ATP-binding protein [K15579]

Name of this pathway: Nitrogen metabolism - Synechococcus sp. NIES-970
KEGG pathway synn00910
Class: Metabolism > Energy metabolism

The biological process of the nitrogen cycle is a complex interplay among different microorganisms catalyzing different reactions, where nitrogen is found in various oxidation states ranging from +5 in nitrate to -3 in ammonia. The core nitrogen cycle involves four reduction pathways and two oxidation pathways. Nitrogen fixation is the process of reducing atmospheric molecular nitrogen to ammonia, a biologically useful reduced form incorporated into amino acids and other vital compounds. The ability of fixing atmospheric nitrogen by the nitrogenase enzyme complex is present in restricted prokaryotes (diazotrophs). The other reduction pathways are assimilatory nitrate reduction and dissimilatory nitrate reduction both for conversion to ammonia, and denitrification. Denitrification is a respiration in which nitrate or nitrite is reduced as a terminal electron acceptor under low oxygen or anoxic conditions, producing gaseous nitrogen compounds (N2, NO and N2O) to the atmosphere. The two oxidation pathways are nitrification and anaerobic ammonium oxidation (anammox). Nitrification is the oxidation of ammonia (NH3) with oxygen into nitrite followed by the oxidation of nitrite into nitrate. The first step is performed by ammonia-oxidizing microorganisms (e.g., Nitrosomonas and Nitrosococcus) and the second step by nitrite-oxidizing microorganisms (e.g., Nitrobacter). Anammox is a biochemical process of oxidizing ammonium (NH4+) into dinitrogen gas (N2) using nitrite as an electron acceptor. It occurs in the anammoxosome, a membrane bound compartment inside the cytoplasm, of anammox bacteria (e.g., Planctomycetes).

Modules complete in this genome
  Assimilatory nitrate reduction, nitrate => ammonia (M00531)
